682148.3 (emmamglass/bacterialvaginosis_interactions): Glycerophospholipid metabolism
Organism: Gardnerella vaginalis 5-1
8 reactions and 7 genes.
The model file names no subsystems; reactions are grouped by the subsystem or pathway that their identifiers have in BiGG, VMH, KEGG or MetaCyc, so a group may be only a fragment of its pathway.
Gene identifiers with a prefix, such as gva:HMPREF0424_1234, appear to be sequence matches in KEGG and can belong to other species.

1. 1.1.1.8-RXN (rxn37873_c), EC 1.1.1.94
   NAD + Glycerol-3-phosphate <=> Glycerone-phosphate + NADH + H+  (cytosol)
   Genes: gva:HMPREF0424_1234

2. Glycerol-3-Phosphate Dehydrogenase (Nad(P)+)-(Nadp) (rxn31786_c), EC 1.1.1.94
   NADP + Glycerol-3-phosphate <=> NADPH + H+ + Glycerone-phosphate  (cytosol)
   Genes: gva:HMPREF0424_1234

3. CTP:phosphatidate cytidyltransferase (rxn06043_c), EC 2.7.7.41
   1,2-diacyl-sn-glycerol 3-phosphate + CTP <=> PPi + CDP-diacylglycerol  (cytosol)
   Genes: gva:HMPREF0424_0805

4. CDPdiacylglycerol:sn-glycerol-3-phosphate 3-phosphatidyltransferase (rxn06045_c), EC 2.7.8.5
   Glycerol-3-phosphate + CDP-diacylglycerol <=> CMP + Phosphatidylglycerophosphate + H+  (cytosol)
   Genes: gva:HMPREF0424_0840 or gva:HMPREF0424_1023

5. Cdp-Diacylglycerol:Phosphatidylglycerol 3-Phosphatidyltransferase (rxn06081_c), EC 2.7.8.-
   CDP-diacylglycerol + Phosphatidylglycerol <=> Cardiolipin + CMP + H+  (cytosol)
   Genes: gva:HMPREF0424_0802

6. cardiolipin synthase (rxn07267_c), EC 2.7.8.-
   2 Phosphatidylglycerol <=> Glycerol + Cardiolipin  (cytosol)
   Genes: xph:XppCFBP6546_13635

7. Phsophatidyl-L-serine carboxy-lyase (rxn06090_c), EC 4.1.1.65
   ps_BS + H+ <=> Phosphatidylethanolamine + CO2  (cytosol)
   Genes: tts:Ththe16_1193

8. CTP:sn-glycerol-3-phosphate cytidylyltransferase (rxn00621_c), EC 2.7.7.39
   CTP + Glycerol-3-phosphate <=> PPi + CDPglycerol  (cytosol)

Genes: gva:HMPREF0424_0840, gva:HMPREF0424_1023, gva:HMPREF0424_0802, gva:HMPREF0424_1234, gva:HMPREF0424_0805, tts:Ththe16_1193, xph:XppCFBP6546_13635